Phenylalanine, tyrosine and tryptophan biosynthesis in Saccharomyces cerevisiae S288C
Subsystem of Model Exported from COBRA Toolbox (hongzhonglu/yeast_GEM_multi_omics_analysis), a genome-scale metabolic model of Saccharomyces cerevisiae S288C. It holds 19 reactions and 14 genes.

- D-erythrose 4-phosphate + H2O + phosphoenolpyruvate → 7-phospho-2-dehydro-3-deoxy-D-arabino-heptonic acid + phosphate in the cytoplasm. 2-deoxy-D-arabino-heptulosonate 7-phosphate synthetase, encoded by ARO3 or ARO4.
- D-erythrose 4-phosphate + H2O + phosphoenolpyruvate → 7-phospho-2-dehydro-3-deoxy-D-arabino-heptonic acid + phosphate in the cytoplasm. 3-deoxy-D-arabino-heptulosonate 7-phosphate synthetase, encoded by ARO4 or ARO3.
- 7-phospho-2-dehydro-3-deoxy-D-arabino-heptonic acid → 3-dehydroquinate + phosphate in the cytoplasm. 3-dehydroquinate synthase, encoded by ARO1.
- 3-dehydroquinate → 3-dehydroshikimate + H2O in the cytoplasm. 3-dehydroquinate dehydratase, encoded by ARO1.
- 3-dehydroshikimate + H+ + NADPH → NADP(+) + shikimate in the cytoplasm. shikimate dehydrogenase, encoded by ARO1.
- NADP(+) + prephenate → 3-(4-hydroxyphenyl)pyruvate + CO2 + NADPH in the cytoplasm. prephenate dehydrogenase (NADP), encoded by TYR1.
- 3-(4-hydroxyphenyl)pyruvate + L-alanine ⇌ L-tyrosine + pyruvate in the cytoplasm. tyrosine transaminase, encoded by ARO9.
- ATP + shikimate → 3-phosphoshikimic acid + ADP + H+ in the cytoplasm. shikimate kinase, encoded by ARO1.
- 3-phosphoshikimic acid + phosphoenolpyruvate → 5-O-(1-carboxyvinyl)-3-phosphoshikimic acid + phosphate in the cytoplasm. 3-phosphoshikimate 1-carboxyvinyltransferase, encoded by ARO1.
- 5-O-(1-carboxyvinyl)-3-phosphoshikimic acid → chorismate + phosphate in the cytoplasm. chorismate synthase, encoded by ARO2.
- chorismate + L-glutamine → anthranilate + H+ + L-glutamate + pyruvate in the cytoplasm. anthranilate synthase, encoded by TRP2 and TRP3.
- anthranilate + PRPP → diphosphate + N-(5-phospho-beta-D-ribosyl)anthranilate in the cytoplasm. anthranilate phosphoribosyltransferase, encoded by TRP4.
- N-(5-phospho-beta-D-ribosyl)anthranilate → 1-(2-carboxyphenylamino)-1-deoxy-D-ribulose 5-phosphate in the cytoplasm. phosphoribosylanthranilate isomerase, encoded by TRP1.
- 1-(2-carboxyphenylamino)-1-deoxy-D-ribulose 5-phosphate + H+ → 1-C-(indol-3-yl)glycerol 3-phosphate + CO2 + H2O in the cytoplasm. indole-3-glycerol-phosphate synthase, encoded by TRP3.
- 1-C-(indol-3-yl)glycerol 3-phosphate + L-serine → glyceraldehyde 3-phosphate + H2O + L-tryptophan in the cytoplasm. tryptophan synthase (indoleglycerol phosphate), encoded by TRP5.
- 2-oxoglutarate + L-tryptophan → indole-3-pyruvate + L-glutamate in the cytoplasm. tryptophan transaminase, encoded by ARO8.
- 2-oxoglutarate + L-phenylalanine ⇌ keto-phenylpyruvate + L-glutamate in the cytoplasm. phenylalanine transaminase, encoded by ARO8. MetaNetX ID curated (PR #220)
- chorismate → prephenate in the cytoplasm. chorismate mutase, encoded by ARO7.
- H+ + prephenate → CO2 + H2O + keto-phenylpyruvate in the cytoplasm. prephenate dehydratase, encoded by PHA2. MetaNetX ID curated (PR #220)